blankName (saracardoso/Metabolic_Models): Glycosphingolipid metabolism
Organism: Homo sapiens
21 reactions and 78 genes.

reaction | equation | compartment | EC | gene rule | PMID
MAR00787 | glucosylceramide pool + H2O => ceramide pool + glucose | lysosome | 3.2.1.45 | GBA1 or SAPCD1 | -
MAR00794 | dehydroepiandrosterone sulfate + H2O => dehydroepiandrosterone + H+ + sulfate | cytosol | 3.1.6.2 | STS | - Closed in the default model.
MAR00797 | H2O + SM pool => ceramide pool + H+ + phosphocholine | lysosome | 3.1.4.12 | SMPD3 or SMPD2 or SMPD4 or SMPD1 or ENPP7 | - Closed in the default model.
MAR00808 | globoside + H2O => globotriaosylceramide + N-acetylgalactosamine | lysosome | 3.2.1.52 | HEXB or HEXD or HEXA | -
MAR00804 | globotriaosylceramide + H2O => galactose + LacCer pool | lysosome | 3.2.1.52 | HEXB or HEXD or HEXA | -
MAR00832 | GM1 + H2O => galactose + GM2 | lysosome | 3.2.1.23 | LCT and GLB1L and GLB1 and TMPPE | - Closed in the default model.
MAR00835 | GM2 + GM2A => GM2A-GM2 | lysosome | - | GM2A | -
MAR00836 | GM2A-GM2 + H2O => GM2A + GM3 + N-acetylgalactosamine | lysosome | 3.2.1.52 | HEXB or HEXD or HEXA | -
MAR00826 | GM3 + H2O => LacCer pool + N-acetylneuraminate | lysosome | 3.2.1.18 | NEU2 or NEU3 or NEU4 or NEU1 | -
MAR00914 | H2O + psychosine => galactose + sphingosine | lysosome | 3.2.1.46 | GALC | 8281145 Closed in the default model.
MAR00919 | ceramide pool + UDP-galactose => D-galactosyl-N-acylsphingosine + H+ + UDP | cytosol | 2.4.1.45 | UGT8 | 9125199, 423891, 423891, 423891, 9125199, 9125199 Closed in the default model.
MAR00924 | D-galactosyl-N-acylsphingosine + UDP-galactose => digalactosylceramide + H+ + UDP | cytosol | 2.4.1.- | GLT8D1 or B4GALT7 or PIGV or PIGB or POMGNT1 or B4GALT1 or UGGT2 or GALNTL5 or GALNT7 or B4GALT2 or A4GNT or B4GALT6 or PIGZ or GLT8D2 or B4GALT4 or GCNT7 or STT3A or UGGT1 or B4GALNT3 or PIGM or OGT or GBGT1 or B3GNT7 or B4GALT5 or B4GALT3 or B3GALT2 or B3GALNT2 or POGLUT1 or STT3B or B4GALNT2 or MGAT5B or B3GNT2 or B3GALT1 or FUT9 or POFUT3 or QTGAL or B3GNT4 or B3GNT5 or B3GNT8 or B3GNT3 or FUT7 or B4GALNT4 or B3GALT5 or B3GLCT or ALG1L1P or FUT4 or POFUT4 or B3GNT6 or GLT6D1 or MGAT4D or B3GNT9 or ALG1L2 | 7930586, 7930586, 7930586 Closed in the default model.
MAR00920 | ceramide pool + UDP-galactose => D-galactosyl-N-acylsphingosine + H+ + UDP | Golgi apparatus | 2.4.1.45 | UGT8 | 9125199, 423891, 423891, 423891, 9125199, 9125199 Closed in the default model.
MAR00925 | D-galactosyl-N-acylsphingosine + UDP-galactose => digalactosylceramide + H+ + UDP | Golgi apparatus | 2.4.1.- | GLT8D1 or B4GALT7 or PIGV or PIGB or POMGNT1 or B4GALT1 or UGGT2 or GALNTL5 or GALNT7 or B4GALT2 or A4GNT or B4GALT6 or PIGZ or GLT8D2 or B4GALT4 or GCNT7 or STT3A or UGGT1 or B4GALNT3 or PIGM or OGT or GBGT1 or B3GNT7 or B4GALT5 or B4GALT3 or B3GALT2 or B3GALNT2 or POGLUT1 or STT3B or B4GALNT2 or MGAT5B or B3GNT2 or B3GALT1 or FUT9 or POFUT3 or QTGAL or B3GNT4 or B3GNT5 or B3GNT8 or B3GNT3 or FUT7 or B4GALNT4 or B3GALT5 or B3GLCT or ALG1L1P or FUT4 or POFUT4 or B3GNT6 or GLT6D1 or MGAT4D or B3GNT9 or ALG1L2 | 7930586, 7930586, 7930586 Closed in the default model.
MAR00921 | ceramide pool + UDP-galactose => D-galactosyl-N-acylsphingosine + H+ + UDP | endoplasmic reticulum | 2.4.1.45 | UGT8 | 9125199, 423891, 423891, 423891, 9125199, 9125199 Closed in the default model.
MAR00926 | glucosylceramide pool + UDP-galactose => H+ + LacCer pool + UDP | cytosol | 2.4.1.- | GLT8D1 or B4GALT7 or PIGV or PIGB or POMGNT1 or B4GALT1 or UGGT2 or GALNTL5 or GALNT7 or B4GALT2 or A4GNT or B4GALT6 or PIGZ or GLT8D2 or B4GALT4 or GCNT7 or STT3A or UGGT1 or B4GALNT3 or PIGM or OGT or GBGT1 or B3GNT7 or B4GALT5 or B4GALT3 or B3GALT2 or B3GALNT2 or POGLUT1 or STT3B or B4GALNT2 or MGAT5B or B3GNT2 or B3GALT1 or FUT9 or POFUT3 or QTGAL or B3GNT4 or B3GNT5 or B3GNT8 or B3GNT3 or FUT7 or B4GALNT4 or B3GALT5 or B3GLCT or ALG1L1P or FUT4 or POFUT4 or B3GNT6 or GLT6D1 or MGAT4D or B3GNT9 or ALG1L2 | 11172001, 11172001, 11172001 Closed in the default model.
MAR03248: N-Acylsphingosine Galactosyltransferase | UDP-galactose + ceramide pool => H+ + UDP + D-galactosyl-N-acylsphingosine | extracellular | 2.4.1.47 | - | 423891, 9125199 Closed in the default model.
MAR03249: N-Acylsphingosine Galactosyltransferase | UDP-galactose + ceramide pool => H+ + UDP + D-galactosyl-N-acylsphingosine | nucleus | 2.4.1.47 | - | 423891, 9125199 Closed in the default model.
MAR00790 | H2O + sulfatide => D-galactosyl-N-acylsphingosine + H+ + sulfate | lysosome | 3.1.6.8 | ARSD or ARSA or ARSL | - Closed in the default model.
MAR00792 | D-galactosyl-N-acylsphingosine + PAPS => H+ + PAP + sulfatide | lysosome | 2.8.2.11 | GAL3ST1 | - Closed in the default model.
MAR00793 | D-galactosyl-N-acylsphingosine + H2O => ceramide pool + glucose | lysosome | 3.2.1.46 | GALC | - Closed in the default model.